One subsystem of 1121088.10 (emmamglass/ProbioticsAndWomensHealth), a genome-scale metabolic model of Heyndrickxia coagulans DSM 1 = ATCC 7050: 9 reactions and 20 genes.
The model file names no subsystems; reactions are grouped by the subsystem or pathway that their identifiers have in BiGG, VMH, KEGG or MetaCyc, so a group may be only a fragment of its pathway.
Gene identifiers with a prefix, such as bcoa:BF29_2706, appear to be sequence matches in KEGG and can belong to other species.

1. Butanoyl-CoA:oxygen 2-oxidoreductase, EC 1.3.3.6, 1.3.8.1, 1.3.99.-
   Butyryl-CoA + FAD ⇌ Crotonyl-CoA + FADH2  (cytosol)
   Genes: bcoa:BF29_2706 or chy:CHY_1350 or fre:Franean1_4497 or eat:EAT1b_0815 or ctc:CTC_01387 or bcoa:BF29_2093

2. Probable Enoyl-Coa Hydratase/Isomerase, EC 4.2.1.-, 4.2.1.17, 4.2.1.55
   H2O + Crotonyl-CoA ⇌ (S)-3-Hydroxybutyryl-CoA  (cytosol)
   Genes: dex:HWD60_13890 or bcoa:BF29_996

3. Long-Chain-3-Hydroxyacyl-Coa Dehydrogenase, EC 1.1.1.211, 1.1.1.35
   (S)-3-Hydroxybutyryl-CoA + NAD ⇌ Acetoacetyl-CoA + NADH + H+  (cytosol)
   Genes: bcoa:BF29_1307 or cbw:RR42_s3042 or bcoa:BF29_3106

4. Acetyl-Coa C-Acyltransferase, Putative / 3-Ketoacyl-Coa Thiolase, Putative, EC 2.3.1.9
   2 Acetyl-CoA ⇌ CoA + Acetoacetyl-CoA  (cytosol)
   Genes: bcoa:BF29_2095 or esi:Exig_0397 or bcoa:BF29_2666

5. Lauroyl-CoA:(acceptor) 2,3-oxidoreductase, EC 1.3.3.6, 1.3.99.-, 1.3.99.13
   (2E)-Dodecenoyl-CoA + FADH2 → Lauroyl-CoA + FAD  (cytosol)
   Genes: bcoa:BF29_2706 or fre:Franean1_4497

6. Octanoyl-CoA:oxygen 2-oxidoreductase, EC 1.3.3.6, 1.3.99.-, 1.3.99.13
   (2E)-Octenoyl-CoA + FADH2 → Octanoyl-CoA + FAD  (cytosol)
   Genes: bcoa:BF29_2706 or fre:Franean1_4497

7. Decanoyl-CoA:(acceptor) 2,3-oxidoreductase, EC 1.3.3.6, 1.3.99.-, 1.3.99.13
   (2E)-Decenoyl-CoA + FADH2 → Decanoyl-CoA + FAD  (cytosol)
   Genes: bcoa:BF29_2706 or fre:Franean1_4497

8. primary_alcohol:NAD+ oxidoreductase, EC 1.1.1.1, 1.1.1.71
   1-Alcohol + NAD ⇌ NADH + H+ + RCHO  (cytosol)
   Genes: efa:EF0111 or bcoa:BF29_3073 or oih:OB2801 or bcoa:BF29_1788 or bcoa:BF29_2872

9. Aldehyde:NAD+ oxidoreductase, EC 1.2.1.3, 1.2.1.5
   RCHO + H2O + NAD ⇌ Fatty acid + NADH + 2 H+  (cytosol)
   Genes: bcoa:BF29_303

Subsystem: Fatty Acid Degradation